A KEGG organism pathway
Organism: Pasteurella multocida subsp. multocida HN06 (Prokaryotes > Bacteria > other Gammaproteobacteria > Pasteurella)
Projected from a reference pathway through KEGG orthologs, so not all of it need apply to this organism.

Reaction sequence 1
1. Pyruvate => (S)-2-Acetolactate. (S)-2-Acetolactate + CO2 <=> 2 Pyruvate (R00226, EC 2.2.1.6). Catalysed by acetolactate synthase I/II/III large subunit: ilvB (PMCN06_0947), ilvB (PMCN06_1894); acetolactate synthase I/III small subunit: ilvH (PMCN06_0946); acetolactate synthase II small subunit: ilvM (PMCN06_1893).
2. (S)-2-Acetolactate <=> 3-Hydroxy-3-methyl-2-oxobutanoic acid (R05071, EC 1.1.1.86). Catalysed by ketol-acid reductoisomerase: ilvC (PMCN06_1949).
3. 3-Hydroxy-3-methyl-2-oxobutanoic acid <=> (R)-2,3-Dihydroxy-3-methylbutanoate. (R)-2,3-Dihydroxy-3-methylbutanoate + NADP+ <=> 3-Hydroxy-3-methyl-2-oxobutanoic acid + NADPH + H+ (R04440, EC 1.1.1.86). Catalysed by ketol-acid reductoisomerase: ilvC.
* Alternative to steps 2-3: (S)-2-Acetolactate => (R)-2,3-Dihydroxy-3-methylbutanoate. (R)-2,3-Dihydroxy-3-methylbutanoate + NADP+ <=> (S)-2-Acetolactate + NADPH + H+ (R04439, EC 1.1.1.86). Catalysed by ketol-acid reductoisomerase: ilvC.
4. (R)-2,3-Dihydroxy-3-methylbutanoate => 3-Methyl-2-oxobutanoic acid. (R)-2,3-Dihydroxy-3-methylbutanoate <=> 3-Methyl-2-oxobutanoic acid + H2O (R04441, EC 4.2.1.9). Catalysed by dihydroxy-acid dehydratase: ilvD (PMCN06_1891).
5. 3-Methyl-2-oxobutanoic acid => L-Valine. L-Valine + 2-Oxoglutarate <=> 3-Methyl-2-oxobutanoic acid + L-Glutamate (R01214, EC 2.6.1.42). Catalysed by branched-chain amino acid aminotransferase: ilvE (PMCN06_0596).
6. New starting compound: 2-Oxobutanoate => (S)-2-Aceto-2-hydroxybutanoate. Pyruvate + 2-Oxobutanoate <=> (S)-2-Aceto-2-hydroxybutanoate + CO2 (R08648, EC 2.2.1.6). Catalysed by acetolactate synthase I/II/III large subunit: ilvB; acetolactate synthase I/III small subunit: ilvH; acetolactate synthase II small subunit: ilvM.
7. (S)-2-Aceto-2-hydroxybutanoate <=> (R)-3-Hydroxy-3-methyl-2-oxopentanoate (R05069, EC 1.1.1.86). Catalysed by ketol-acid reductoisomerase: ilvC.
8. (R)-3-Hydroxy-3-methyl-2-oxopentanoate <=> (R)-2,3-Dihydroxy-3-methylpentanoate. (R)-2,3-Dihydroxy-3-methylpentanoate + NADP+ <=> (R)-3-Hydroxy-3-methyl-2-oxopentanoate + NADPH + H+ (R05068, EC 1.1.1.86). Catalysed by ketol-acid reductoisomerase: ilvC.
9. (R)-2,3-Dihydroxy-3-methylpentanoate => (S)-3-Methyl-2-oxopentanoic acid. (R)-2,3-Dihydroxy-3-methylpentanoate <=> (S)-3-Methyl-2-oxopentanoic acid + H2O (R05070, EC 4.2.1.9). Catalysed by dihydroxy-acid dehydratase: ilvD.
10. (S)-3-Methyl-2-oxopentanoic acid => L-Isoleucine. L-Isoleucine + 2-Oxoglutarate <=> (S)-3-Methyl-2-oxopentanoic acid + L-Glutamate (R02199, EC 2.6.1.42). Catalysed by branched-chain amino acid aminotransferase: ilvE.

Reaction sequence 2
1. 3-Methyl-2-oxobutanoic acid + Acetyl-CoA => alpha-Isopropylmalate. alpha-Isopropylmalate + CoA <=> Acetyl-CoA + 3-Methyl-2-oxobutanoic acid + H2O (R01213, EC 2.3.3.13). Catalysed by 2-isopropylmalate synthase: leuA (PMCN06_1360).
2. alpha-Isopropylmalate <=> (2R,3S)-3-Isopropylmalate. alpha-Isopropylmalate <=> 2-Isopropylmaleate + H2O (R03968, EC 4.2.1.33). Catalysed by 3-isopropylmalate/(R)-2-methylmalate dehydratase large subunit: leuC (PMCN06_1362); 3-isopropylmalate/(R)-2-methylmalate dehydratase small subunit: leuD (PMCN06_1363). Then: (2R,3S)-3-Isopropylmalate <=> 2-Isopropylmaleate + H2O (R04001, EC 4.2.1.33). Catalysed by 3-isopropylmalate/(R)-2-methylmalate dehydratase large subunit: leuC; 3-isopropylmalate/(R)-2-methylmalate dehydratase small subunit: leuD.
3. (2R,3S)-3-Isopropylmalate => 4-Methyl-2-oxopentanoate. (2R,3S)-3-Isopropylmalate + NAD+ <=> (2S)-2-Isopropyl-3-oxosuccinate + NADH + H+ (R04426, EC 1.1.1.85). Catalysed by 3-isopropylmalate dehydrogenase: leuB (PMCN06_1361). Then: 4-Methyl-2-oxopentanoate + CO2 <=> (2S)-2-Isopropyl-3-oxosuccinate (R01652). Non-enzymatic.

Reaction sequence 3 (genes listed for only part of it)
1. Pyruvate => (R)-2-Methylmalate. Reaction R07399. No gene is listed for this step.
2. (R)-2-Methylmalate => 2-Methylmaleate. (R)-2-Methylmalate <=> 2-Methylmaleate + H2O (R03896, EC 4.2.1.35). Catalysed by 3-isopropylmalate/(R)-2-methylmalate dehydratase large subunit: leuC; 3-isopropylmalate/(R)-2-methylmalate dehydratase small subunit: leuD.
3. 2-Methylmaleate => D-erythro-3-Methylmalate. 2-Methylmaleate + H2O <=> D-erythro-3-Methylmalate (R03898, EC 4.2.1.35). Catalysed by 3-isopropylmalate/(R)-2-methylmalate dehydratase large subunit: leuC; 3-isopropylmalate/(R)-2-methylmalate dehydratase small subunit: leuD.
4. D-erythro-3-Methylmalate => 2-Oxobutanoate. 2-Oxobutanoate + CO2 + NADH + H+ <=> D-erythro-3-Methylmalate + NAD+ (R00994, EC 1.1.1.85). Catalysed by 3-isopropylmalate dehydrogenase: leuB.

Further reactions
* L-Threonine => 2-Oxobutanoate. L-Threonine <=> 2-Oxobutanoate + Ammonia (R00996, EC 4.3.1.19). Catalysed by threonine dehydratase: ilvA (PMCN06_1890).
* 3-Methyl-2-oxobutanoic acid <=> L-Valine. L-Valine + Pyruvate <=> 3-Methyl-2-oxobutanoic acid + L-Alanine (R01215, EC 2.6.1.66). Catalysed by alanine-synthesizing transaminase: alaA (PMCN06_1256).
* L-Leucine <=> 4-Methyl-2-oxopentanoate. L-Leucine + 2-Oxoglutarate <=> 4-Methyl-2-oxopentanoate + L-Glutamate (R01090, EC 2.6.1.42). Catalysed by branched-chain amino acid aminotransferase: ilvE.

This pathway is Valine, leucine and isoleucine biosynthesis - Pasteurella multocida subsp. multocida HN06.
KEGG pathway pmv00290
Class: Metabolism > Amino acid metabolism

Modules complete in this genome
* Valine/isoleucine biosynthesis, pyruvate => valine / 2-oxobutanoate => isoleucine (M00019)
* Isoleucine biosynthesis, threonine => 2-oxobutanoate => isoleucine (M00570)
* Leucine biosynthesis, 2-oxoisovalerate => 2-oxoisocaproate (M00432)
